Valine, leucine and isoleucine degradation in an organism or community that the file does not name
Subsystem of 892_or_mb1_mdr_rdr_dp_mb2_lib_bz_fix (JorgeAEP/JorgeEspejel_MasterThesis), a genome-scale metabolic model of an organism or community that the file does not name. It holds 11 reactions and 22 genes.
The model file names no subsystems; reactions are grouped by the subsystem or pathway that their identifiers have in BiGG, VMH, KEGG or MetaCyc, so a group may be only a fragment of its pathway.

reaction | equation | compartment | EC | gene rule | PMID
Methylcrotonoyl-CoA carboxylase | 3-Methylbut-2-enoyl-CoA + ATP + Bicarbonate => 3-Methylglutaconyl-CoA + ADP + H+ + Phosphate | cytosol | 6.4.1.4 | OIDAAP_05779 and OIDAAP_05783 | -
Methylglutaconyl-CoA hydratase | 3-Methylglutaconyl-CoA + H2O <=> Hydroxymethylglutaryl CoA | cytosol | 4.2.1.18 | - | -
2-oxoisovalerate dehydrogenase (acylating; 4-methyl-2-oxopentaoate) | 4-Methyl-2-oxopentanoate + CoA + NAD+ <=> CO2 + Isovaleryl-CoA + NADH | cytosol | 1.2.1.25 | OIDAAP_02649 or OIDAAP_02966 or (OIDAAP_02785 and OIDAAP_02786 and OIDAAP_02787 and OIDAAP_02788) | -
2-oxoisovalerate dehydrogenase (acylating; 3-methyl-2-oxobutanoate) | 3-Methyl-2-oxobutanoate + CoA + NAD+ => CO2 + Isobutyryl-CoA + NADH | cytosol | 1.2.1.25 | OIDAAP_02649 or OIDAAP_02966 or (OIDAAP_02785 and OIDAAP_02786 and OIDAAP_02787 and OIDAAP_02788) | -
R02661 | FAD + Isobutyryl-CoA <=> FADH2 + 2-Methylprop-2-enoyl-CoA | cytosol | - | OIDAAP_02567 | -
3-hydroxyacyl-CoA dehydratase (3-hydroxyisobutyryl-CoA) (mitochondria) | 2-Methylprop-2-enoyl-CoA + H2O => (S)-3-Hydroxyisobutyryl-CoA | cytosol | 4.2.1.17 | OIDAAP_00067 or OIDAAP_02647 or OIDAAP_03441 or OIDAAP_04542 or OIDAAP_05180 | -
2-oxoisovalerate dehydrogenase (acylating; 3-methyl-2-oxopentanoate) | (S)-3-Methyl-2-oxopentanoate + CoA + NAD+ => 2-Methylbutanoyl-CoA + CO2 + NADH | cytosol | 1.2.1.25 | OIDAAP_02649 or OIDAAP_02966 or (OIDAAP_02785 and OIDAAP_02786 and OIDAAP_02787 and OIDAAP_02788) | -
2-oxoisovalerate dehydrogenase (acylating; 3-methyl-2-oxopentanoate) | FAD + 2-Methylbutanoyl-CoA => FADH2 + Trans-2-Methylbut-2-enoyl-CoA | cytosol | 1.3.99.3 | OIDAAP_02567 | -
2 Methylprop 2 enoyl CoA  2 Methylbut 2 enoyl CoA | Trans-2-Methylbut-2-enoyl-CoA + H2O => (S)-3-Hydroxy-2-methylbutyryl-CoA | cytosol | 4.2.1.17 | OIDAAP_00067 or OIDAAP_02647 or OIDAAP_03441 or OIDAAP_04140 or OIDAAP_04198 or OIDAAP_04542 or OIDAAP_05180 | -
3 hydroxyacyl CoA dehydrogenase  2 Methylacetoacetyl CoA | (S)-3-Hydroxy-2-methylbutyryl-CoA + NAD+ <=> 2-Methyl-3-acetoacetyl-CoA + H+ + NADH | cytosol | 1.1.1.178, 1.1.1.35 | OIDAAP_00401 or OIDAAP_03687 or OIDAAP_05590 | -
2-Methylacetyl-CoA thiolase | 2-Methyl-3-acetoacetyl-CoA + CoA => Acetyl-CoA + Propanoyl-CoA | cytosol | 2.3.1.16, 2.3.1.9 | OIDAAP_02489 or OIDAAP_04327 or OIDAAP_04483 | -